Cardiolipin Biosynthesis CL(22:5(7Z,10Z,13Z,16Z,19Z)/16:0/16:1(9Z)/22:5(4Z,7Z,10Z,13Z,16Z)) (SMP0234039, PW235784)

Organism: Homo sapiens
Category: Metabolite Pathway / Metabolic

Description
Cardiolipin (CL) is an important component of the inner mitochondrial membrane where it constitutes about 20% of the total lipid composition. It is essential for the optimal function of numerous enzymes that are involved in mitochondrial energy metabolism (Wikipedia). Cardiolipin biosynthesis occurs mainly in the mitochondria, but there also exists an alternative synthesis route for CDP-diacylglycerol that takes place in the endoplasmic reticulum. This second route may supplement this pathway. All membrane-localized enzymes are coloured dark green in the image. First, dihydroxyacetone phosphate (or glycerone phosphate) from glycolysis is used by the cytosolic enzyme glycerol-3-phosphate dehydrogenase [NAD(+)] to synthesize sn-glycerol 3-phosphate. Second, the mitochondrial outer membrane enzyme glycerol-3-phosphate acyltransferase esterifies an acyl-group to the sn-1 position of sn-glycerol 3-phosphate to form 1-acyl-sn-glycerol 3-phosphate (lysophosphatidic acid or LPA). Third, the enzyme 1-acyl-sn-glycerol-3-phosphate acyltransferase converts LPA into phosphatidic acid (PA or 1,2-diacyl-sn-glycerol 3-phosphate) by esterifying an acyl-group to the sn-2 position of the glycerol backbone. PA is then transferred to the inner mitochondrial membrane to continue cardiolipin synthesis. Fourth, magnesium-dependent phosphatidate cytidylyltransferase catalyzes the conversion of PA into CDP-diacylglycerol. Fifth, CDP-diacylglycerol--glycerol-3-phosphate 3-phosphatidyltransferase synthesizes phosphatidylglycerophosphate (PGP). Sixth, phosphatidylglycerophosphatase and protein-tyrosine phosphatase dephosphorylates PGP to form phosphatidylglycerol (PG). Last, cardiolipin synthase catalyzes the synthesis of cardiolipin by transferring a phosphatidyl group from a second CDP-diacylglycerol to PG. It requires a divalent metal cation cofactor.

Reactions among these elements
1. Cytidine triphosphate + PA(22:5(7Z,10Z,13Z,16Z,19Z)/16:0) => Pyrophosphate + CDP-DG(22:5(7Z,10Z,13Z,16Z,19Z)/16:0); catalysed by Phosphatidate cytidylyltransferase 2 (CDS2)
2. Dihydroxyacetone phosphate + NADH => Glycerol 3-phosphate + NAD; catalysed by Glycerol-3-phosphate dehydrogenase [NAD(+)], cytoplasmic (GPD1)
3. CDP-DG(22:5(7Z,10Z,13Z,16Z,19Z)/16:0) + Glycerol 3-phosphate => PGP(22:5(7Z,10Z,13Z,16Z,19Z)/16:0) + Cytidine monophosphate; catalysed by CDP-diacylglycerol--glycerol-3-phosphate 3-phosphatidyltransferase, mitochondrial (PGS1)
4. Clupanodonoyl-CoA + Glycerol 3-phosphate => Coenzyme A + LysoPA(22:5(7Z,10Z,13Z,16Z,19Z)/0:0); catalysed by Glycerol-3-phosphate acyltransferase (GPAM)

Proteins
Glycerol-3-phosphate dehydrogenase [NAD(+)], cytoplasmic (GPD1, P21695); 1-Acyl-sn-glycerol-3-phosphate acyltransferase epsilon (AGPAT5, Q9NUQ2); Phosphatidate cytidylyltransferase 2 (CDS2, O95674); CDP-diacylglycerol--glycerol-3-phosphate 3-phosphatidyltransferase, mitochondrial (PGS1, Q32NB8); Phosphatidylglycerophosphatase and protein-tyrosine phosphatase 1 (PTPMT1, Q8WUK0); Cardiolipin synthase (CRLS1, Q9UJA2); Glycerol-3-phosphate acyltransferase

Genes in the diagram
GPAM

Metabolites
CDP-DG(16:1(9Z)/22:5(4Z,7Z,10Z,13Z,16Z)); CDP-DG(22:5(7Z,10Z,13Z,16Z,19Z)/16:0); Clupanodonoyl-CoA; Coenzyme A; Cytidine monophosphate; Cytidine triphosphate; Dihydroxyacetone phosphate; Glycerol 3-phosphate; Hydrogen Ion; LysoPA(22:5(7Z,10Z,13Z,16Z,19Z)/0:0); NAD; NADH; PA(22:5(7Z,10Z,13Z,16Z,19Z)/16:0); PG(16:0/16:0); PGP(22:5(7Z,10Z,13Z,16Z,19Z)/16:0); Phosphate; Pyrophosphate; Water

References
PMID 16678169, PMID 21173190, PMID 22409430, PMID 18238778, PMID 16460752, PMID 24549054, PMID 7772607, PMID 14702039, PMID 17974005